bin_001 (David-Lee86/min-com-choc): pyruvate fermentation to (S)-acetoin
Organism: an organism or community that the file does not name
3 reactions and 4 genes.

1. (S)-2-acetolactate pyruvate-lyase (carboxylating) (ACETOLACTSYN-RXN)
   H+ + 2 pyruvate → (S)-2-acetolactate + CO2  (cytosol)
   Genes: (bin_001_contig3_69940_70578_-) or (bin_001_contig3_68259_68786_-) or (bin_001_contig3_68786_69943_-)

2. RXN-6081
   (S)-2-acetolactate + an oxidized electron carrier + H+ → diacetyl + CO2 + a reduced two electron carrier  (cytosol)

3. Acetoin:NAD+ oxidoreductase (RXN-11032)
   diacetyl + NADH + H+ → (S)-acetoin + NAD+  (cytosol)
   Genes: bin_001_contig22_129430_130074_+